One subsystem of CH8-bin.7 (IdunBurgos/Enrichment_cultures_GEM_analysis), a genome-scale metabolic model of an organism or community that the file does not name: 10 reactions and 6 genes.
The model file names no subsystems; reactions are grouped by the subsystem or pathway that their identifiers have in BiGG, VMH, KEGG or MetaCyc, so a group may be only a fragment of its pathway.

- Adenosine 5'-phosphosulfate + ATP => ADP + H+ + 3'-Phosphoadenylyl sulfate in the cytosol. Adenylyl-sulfate kinase (EC 2.7.1.25), no gene assigned.
- 3'-Phosphoadenylyl sulfate + Reduced thioredoxin => 2 H+ + Adenosine 3',5'-bisphosphate + Sulfite + Oxidized thioredoxin in the cytosol. Phosphoadenylyl-sulfate reductase (thioredoxin) (EC 1.8.4.8), encoded by gene262.
- H2O + Adenosine 3',5'-bisphosphate => AMP + Phosphate in the cytosol. 3',5'-bisphosphate nucleotidase (EC 3.1.3.7, 3.1.3.97), encoded by gene55.
- Cys Gly + H2O => L-Cysteine + Glycine in the cytosol. Alanyl aminopeptidase (cys-gly) (EC 3.4.11.1, 3.4.11.2, 3.4.11.23, 3.4.13.-, 3.4.13.18), encoded by gene1018 or gene689.
- Acetyl-CoA + L-Serine <=> O-Acetyl-L-serine + CoA in the cytosol. Serine O-acetyltransferase (EC 2.3.1.30), encoded by gene1392.
- O-Acetyl-L-serine + Reduced thioredoxin + Thiosulfate => Acetate + L-Cysteine + H+ + Sulfite + Oxidized thioredoxin in the cytosol. Cysteine synthase  Thiosulfate (EC 2.5.1.47, 2.5.1.49, 4.2.99.8), encoded by gene1391.
- O-Acetyl-L-serine + Hydrogen sulfide => Acetate + L-Cysteine + H+ in the cytosol. Cysteine synthase (EC 2.5.1.47, 2.5.1.65), encoded by gene1391.
- O-Acetyl-L-serine + Hydrogen sulfide => Acetate + L-Cysteine + H+ in the cytosol. Cysteine synthase (EC 2.5.1.47, 2.5.1.65), encoded by gene1391.
- O-Acetyl-L-serine + Thiosulfate => Acetate + S-Sulfo-L-cysteine in the cytosol. O-acetyl-L-serine sulfhydrylase (EC 2.5.1.47), encoded by gene1391.
- 2 Reduced glutathione + S-Sulfo-L-cysteine => L-Cysteine + Oxidized glutathione + H+ + Sulfite in the cytosol. S-sulfo-L-cysteine sulfite lyase, no gene assigned.

Subsystem: Cysteine Metabolism